Ubiquinone synthesis in Homo sapiens
Subsystem of blankName (kaist-sbml/BtaSBML2964), a genome-scale metabolic model of Homo sapiens. It holds 10 reactions and 3 genes.

- 4-hydroxyphenylpyruvate + H+ + NADH -> NAD+ + 4-hydroxyphenyllactate in the mitochondria. 3- (4-Hydroxyphenyl-)Lactate Formation, no gene assigned. PMID 11583838, 12232327.
- 4-hydroxyphenyllactate -> H2O + 4-coumarate in the mitochondria. 4-Hydroxycinnamate Formation, no gene assigned. PMID 11583838, 12232327.
- ATP + CoA + 4-coumarate -> AMP + PPi + 4-coumaroyl-CoA in the mitochondria. P-Coumaroyl Coenzyme A Formation (EC 6.2.1.12), no gene assigned. PMID 11583838, 12232327.
- CoA + H2O + NAD+ + 4-coumaroyl-CoA -> acetyl-CoA + H+ + NADH + 4-hydroxybenzoyl-CoA in the mitochondria. 4-Hydroxybenzoyl Coenzyme A Formation, no gene assigned. PMID 11583838, 12232327.
- H2O + 4-hydroxybenzoyl-CoA -> 4-hydroxybenzoate + CoA + H+ in the mitochondria. 4-Hydroxybenzoate Formation, no gene assigned. PMID 11583838, 12232327.
- 3-decaprenyl-4-hydroxybenzoate + H+ + NADH + O2 -> 3,4-dihydroxy-5-all-trans-decaprenylbenzoate + H2O + NAD+ in the mitochondria. Hydroxylation of 3-Decaprenyl-4-Hydroxybenzoate (NADH), no gene assigned. PMID 11051212.
- 2-methoxy-6-(all-trans-decaprenyl)phenol + O2 -> H2O + 2-Decaprenyl-6-Methoxy-1,4-Benzoquinone in the mitochondria. Ubiquinone Biosynthesis Monooxgenase Coq6, encoded by COQ6. PMID 11051212, 1965190, 7380842.
- SAM + 2-Decaprenyl-6-Methoxy-1,4-Benzoquinone -> H+ + SAH + 2-Decaprenyl-6-Methoxy-3-Methyl-1,4-Benzoquinone in the mitochondria. Ubiquinone Biosynthesis Methyltransferase Coq5, no gene assigned. PMID 10777520, 1965190, 7380842.
- H+ + NADPH + O2 + 2-Decaprenyl-6-Methoxy-3-Methyl-1,4-Benzoquinone -> H2O + NADP+ + 2-Decaprenyl-5-Hydroxy-6-Methoxy-3-Methyl-1,4-Benzoquinone in the mitochondria. Ubiquinone Biosynthesis Coq7 (EC 3.1.1.1), encoded by COQ7. PMID 11051212, 1965190, 7380842.
- SAM + 2-Decaprenyl-5-Hydroxy-6-Methoxy-3-Methyl-1,4-Benzoquinone -> H+ + SAH + ubiquinone in the mitochondria. Methyltransferase Coq3, encoded by COQ3. PMID 10777520, 11051212, 1965190, 7380842.

Genes: COQ3, COQ6, COQ7